AGORA2 Escherichia coli KO11: Unassigned
Organism: Escherichia coli KO11
5 reactions and 3 genes.

reaction | equation | compartment | EC | gene rule | PMID
Propanoate:CoA ligase (AMP-forming) irreversible | ATP + H+ + Propionate → Propinol adenylate + Diphosphate | cytosol | - | KO11_RS02095 | -
Propinol Adenylate:Coa Ligase (AMP-Forming) Ec:6.2.1.17 Ec:6.2.1.1 | Propinol adenylate + CoA ⇌ AMP + H+ + Propanoyl-CoA | cytosol | 6.2.1.17 | KO11_RS02095 | -
ATP:(R)-Glycerate 3-Phosphotransferase Ec:2.7.1.31 | ATP + D-glycerate → 3-Phospho-D-glycerate + ADP + H+ | cytosol | 2.7.1.31 | KO11_RS22025 | -
Isocitrate:NADP+ Oxidoreductase (Decarboxylating) Ec:1.1.1.42 | Isocitrate + NADP+ ⇌ oxalatosuccinate(3-) + H+ + NADPH | cytosol | 1.1.1.42 | KO11_RS17860 | -
Oxalosuccinate:NADP+ Oxidoreductase (Decarboxylating) Ec:1.1.1.42 | oxalatosuccinate(3-) + H+ → 2-Oxoglutarate + CO2 | cytosol | 1.1.1.42 | KO11_RS17860 | -

Genes: KO11_RS17860, KO11_RS02095, KO11_RS22025